One subsystem of AGORA2 Streptococcus mutans TCI 399, a genome-scale metabolic model of Streptococcus mutans TCI 399, version 2.01: 6 reactions and 10 genes.

- L-arginine + Glyceraldehyde 3-phosphate ⇌ H+ + L-N2-(2-Carboxyethyl)arginine + phosphate in the cytosol. D-Glyceraldehyde 3-phosphate phosphatase, encoded by WP_002304057.1 or murA or K3W_RS0106860 or K3W_RS0107080.
- CO2 + H2O ⇌ H+ + Bicarbonate in the cytosol. Carboxylic Acid Dissociation (EC 4.2.1.1), encoded by (K3W_RS0101415 or K3W_RS0107170 or I6L88_RS01765) or WP_002262519.1.
- 2-Hydroxymethylnaphthalene + NAD+ ⇌ 2-Naphthaldehyde + H+ + NADH in the cytosol. alcohol:NAD+ oxidoreductase, encoded by K3W_RS0108420 or K3W_RS0100690.
- 1-Hydroxymethylnaphthalene + NAD+ ⇌ 1-Naphthaldehyde + H+ + NADH in the cytosol. alcohol:NAD+ oxidoreductase, encoded by K3W_RS0100690 or K3W_RS0108420.
- Primary alcohol + NAD+ ⇌ Aldehyde + H+ + NADH in the cytosol. primary_alcohol:NAD+ oxidoreductase, encoded by K3W_RS0100690 or K3W_RS0108420.
- Secondary alcohol + NAD+ ⇌ H+ + Ketone + NADH in the cytosol. Secondary_alcohol:NAD+ oxidoreductase, encoded by K3W_RS0100690 or K3W_RS0108420.

Subsystem: Miscellaneous